trehalose degradation V in an organism or community that the file does not name
Subsystem of Leptolyngbya_sp.O-77 (paromita98/RECONSTRUCTION-OF-GENOME-SCALE-METABOLIC-MODEL), a genome-scale metabolic model of an organism or community that the file does not name. It holds 8 reactions and 2 genes.

- D-Glucose + ATP → H+ + ADP + D-glucose-6-phosphate in the cytosol. ATP:D-glucose 6-phosphotransferase (EC 2.7.1.1, 2.7.1.2), encoded by NZ_AP017367_1_584197_585234. KEGG R00299; MetaNetX MNXR100612.
- Glucose-1-phosphate ⇌ D-glucose-6-phosphate in the cytosol. alpha-D-Glucose 1-phosphate 1,6-phosphomutase (EC 5.4.2.2, 2.7.5.1), encoded by NZ_AP017367_1_5402901_5401276. KEGG R08639; MetaNetX MNXR102548.
- Ribose 1-phosphate ⇌ ribose-5-phosphate in the cytosol. D-Ribose 1,5-phosphomutase (EC 5.4.2.2, 2.7.5.1), encoded by NZ_AP017367_1_5402901_5401276. MetaNetX MNXR106810.
- beta-D-Glucose + ATP → H+ + ADP + beta-D-Glucose 6-phosphate in the cytosol. ATP:beta-D-glucose 6-phosphotransferase (EC 2.7.1.1, 2.7.1.2), encoded by NZ_AP017367_1_584197_585234. KEGG R01600; MetaNetX MNXR107081.
- Glucose-1-phosphate ⇌ beta-D-Glucose 6-phosphate in the cytosol. alpha-D-glucose 1,6-phosphomutase (EC 5.4.2.2, 2.7.5.1), encoded by NZ_AP017367_1_5402901_5401276.
- alpha-D-Hexose 1-phosphate ⇌ alpha-D-Hexose 6-phosphate in the cytosol. alpha-D-Hexose 1-phosphate 1,6-phosphomutase (EC 5.4.2.2, 2.7.5.1), encoded by NZ_AP017367_1_5402901_5401276. KEGG R03319; MetaNetX MNXR108091.
- Ribose 1-phosphate ⇌ alpha-D-Ribose 5-phosphate in the cytosol. D-Ribose 1,5-phosphomutase (EC 5.4.2.2, 2.7.5.1), encoded by NZ_AP017367_1_5402901_5401276.
- ATP + ALPHA-D-GLUCOSE → H+ + ADP + 6-O-phosphonato-alpha-D-glucopyranose in the cytosol. ATP:alpha-D-glucose 6-phosphotransferase (EC 2.7.1.1, 2.7.1.2), encoded by NZ_AP017367_1_584197_585234.

Genes: NZ_AP017367_1_584197_585234, NZ_AP017367_1_5402901_5401276